One subsystem of ecModel (SysBioChalmers/EnzymeConstrained_humanModels), a genome-scale metabolic model of Homo sapiens: 29 reactions and 1 gene.

- [ACP] [cytosol] + propanoyl-CoA [cytosol] + 6.6138e-11 prot_P49327 [extracellular] -> CoA [cytosol] + propanoyl-[ACP] [cytosol]. (No1), encoded by FASN.
- H+ [cytosol] + malonyl-[ACP] [cytosol] + propanoyl-[ACP] [cytosol] + 6.6138e-11 prot_P49327 [extracellular] -> [ACP] [cytosol] + 3-oxopentanoyl-[ACP] [cytosol] + CO2 [cytosol]. (No1), encoded by FASN.
- 3-oxopentanoyl-[ACP] [cytosol] + H+ [cytosol] + NADPH [cytosol] + 8.0585e-07 prot_P49327 [extracellular] -> 3-hydroxypentanoyl-[ACP] [cytosol] + NADP+ [cytosol]. (No1), encoded by FASN.
- 3-hydroxypentanoyl-[ACP] [cytosol] + 6.6138e-11 prot_P49327 [extracellular] -> (2E)-pentenoyl-[ACP] [cytosol] + H2O [cytosol]. (No1), encoded by FASN.
- (2E)-pentenoyl-[ACP] [cytosol] + H+ [cytosol] + NADPH [cytosol] + 8.0585e-07 prot_P49327 [extracellular] -> NADP+ [cytosol] + pentanoyl-[ACP] [cytosol]. (No1), encoded by FASN.
- H+ [cytosol] + malonyl-[ACP] [cytosol] + pentanoyl-[ACP] [cytosol] + 6.6138e-11 prot_P49327 [extracellular] -> [ACP] [cytosol] + 3-oxoheptanoyl-[ACP] [cytosol] + CO2 [cytosol]. (No1), encoded by FASN.
- 3-oxoheptanoyl-[ACP] [cytosol] + H+ [cytosol] + NADPH [cytosol] + 8.0585e-07 prot_P49327 [extracellular] -> 3-hydroxyheptanoyl-[ACP] [cytosol] + NADP+ [cytosol]. (No1), encoded by FASN.
- 3-hydroxyheptanoyl-[ACP] [cytosol] + 6.6138e-11 prot_P49327 [extracellular] -> (2E)-heptenoyl-[ACP] [cytosol] + H2O [cytosol]. (No1), encoded by FASN.
- (2E)-heptenoyl-[ACP] [cytosol] + H+ [cytosol] + NADPH [cytosol] + 8.0585e-07 prot_P49327 [extracellular] -> heptanoyl-[ACP] [cytosol] + NADP+ [cytosol]. (No1), encoded by FASN.
- H+ [cytosol] + heptanoyl-[ACP] [cytosol] + malonyl-[ACP] [cytosol] + 6.6138e-11 prot_P49327 [extracellular] -> [ACP] [cytosol] + 3-oxononanoyl-[ACP] [cytosol] + CO2 [cytosol]. (No1), encoded by FASN.
- 3-oxononanoyl-[ACP] [cytosol] + H+ [cytosol] + NADPH [cytosol] + 8.0585e-07 prot_P49327 [extracellular] -> 3-hydroxynonanoyl-[ACP] [cytosol] + NADP+ [cytosol]. (No1), encoded by FASN.
- 3-hydroxynonanoyl-[ACP] [cytosol] + 6.6138e-11 prot_P49327 [extracellular] -> (2E)-nonenoyl-[ACP] [cytosol] + H2O [cytosol]. (No1), encoded by FASN.
- (2E)-nonenoyl-[ACP] [cytosol] + H+ [cytosol] + NADPH [cytosol] + 8.0585e-07 prot_P49327 [extracellular] -> NADP+ [cytosol] + nonanoyl-[ACP] [cytosol]. (No1), encoded by FASN.
- H+ [cytosol] + malonyl-[ACP] [cytosol] + nonanoyl-[ACP] [cytosol] + 6.6138e-11 prot_P49327 [extracellular] -> [ACP] [cytosol] + 3-oxoundecanoyl-[ACP] [cytosol] + CO2 [cytosol]. (No1), encoded by FASN.
- 3-oxoundecanoyl-[ACP] [cytosol] + H+ [cytosol] + NADPH [cytosol] + 8.0585e-07 prot_P49327 [extracellular] -> 3-hydroxyundecanoyl-[ACP] [cytosol] + NADP+ [cytosol]. (No1), encoded by FASN.
- 3-hydroxyundecanoyl-[ACP] [cytosol] + 6.6138e-11 prot_P49327 [extracellular] -> (2E)-undecenoyl-[ACP] [cytosol] + H2O [cytosol]. (No1), encoded by FASN.
- (2E)-undecenoyl-[ACP] [cytosol] + H+ [cytosol] + NADPH [cytosol] + 8.0585e-07 prot_P49327 [extracellular] -> NADP+ [cytosol] + undecanoyl-[ACP] [cytosol]. (No1), encoded by FASN.
- H+ [cytosol] + malonyl-[ACP] [cytosol] + undecanoyl-[ACP] [cytosol] + 6.6138e-11 prot_P49327 [extracellular] -> [ACP] [cytosol] + 3-oxotridecanoyl-[ACP] [cytosol] + CO2 [cytosol]. (No1), encoded by FASN.
- 3-oxotridecanoyl-[ACP] [cytosol] + H+ [cytosol] + NADPH [cytosol] + 8.0585e-07 prot_P49327 [extracellular] -> 3-hydroxytridecanoyl-[ACP] [cytosol] + NADP+ [cytosol]. (No1), encoded by FASN.
- 3-hydroxytridecanoyl-[ACP] [cytosol] + 6.6138e-11 prot_P49327 [extracellular] -> (2E)-tridecenoyl-[ACP] [cytosol] + H2O [cytosol]. (No1), encoded by FASN.
- (2E)-tridecenoyl-[ACP] [cytosol] + H+ [cytosol] + NADPH [cytosol] + 8.0585e-07 prot_P49327 [extracellular] -> NADP+ [cytosol] + tridecanoyl-[ACP] [cytosol]. (No1), encoded by FASN.
- H+ [cytosol] + malonyl-[ACP] [cytosol] + tridecanoyl-[ACP] [cytosol] + 6.6138e-11 prot_P49327 [extracellular] -> [ACP] [cytosol] + 3-oxopentadecanoyl-[ACP] [cytosol] + CO2 [cytosol]. (No1), encoded by FASN.
- 3-oxopentadecanoyl-[ACP] [cytosol] + H+ [cytosol] + NADPH [cytosol] + 8.0585e-07 prot_P49327 [extracellular] -> 3-hydroxypentadecanoyl-[ACP] [cytosol] + NADP+ [cytosol]. (No1), encoded by FASN.
- 3-hydroxypentadecanoyl-[ACP] [cytosol] + 6.6138e-11 prot_P49327 [extracellular] -> (2E)-pentadecenoyl-[ACP] [cytosol] + H2O [cytosol]. (No1), encoded by FASN.
- (2E)-pentadecenoyl-[ACP] [cytosol] + H+ [cytosol] + NADPH [cytosol] + 8.0585e-07 prot_P49327 [extracellular] -> NADP+ [cytosol] + pentadecanoyl-[ACP] [cytosol]. (No1), encoded by FASN.
- H+ [cytosol] + malonyl-[ACP] [cytosol] + pentadecanoyl-[ACP] [cytosol] + 6.6138e-11 prot_P49327 [extracellular] -> [ACP] [cytosol] + 3-oxoheptadecanoyl-[ACP] [cytosol] + CO2 [cytosol]. (No1), encoded by FASN.
- 3-oxoheptadecanoyl-[ACP] [cytosol] + H+ [cytosol] + NADPH [cytosol] + 8.0585e-07 prot_P49327 [extracellular] -> 3-hydroxyheptadecanoyl-[ACP] [cytosol] + NADP+ [cytosol]. (No1), encoded by FASN.
- 3-hydroxyheptadecanoyl-[ACP] [cytosol] + 6.6138e-11 prot_P49327 [extracellular] -> (2E)-heptadecenoyl-[ACP] [cytosol] + H2O [cytosol]. (No1), encoded by FASN.
- (2E)-heptadecenoyl-[ACP] [cytosol] + H+ [cytosol] + NADPH [cytosol] + 8.0585e-07 prot_P49327 [extracellular] -> heptadecanoyl-[ACP] [cytosol] + NADP+ [cytosol]. (No1), encoded by FASN.

Subsystem: Fatty acid biosynthesis (odd-chain)